A KEGG organism pathway
Organism: Borreliella burgdorferi JD1 (Prokaryotes > Bacteria > Spirochaetota > Borreliella)
Projected from a reference pathway through KEGG orthologs, so not all of it need apply to this organism.
Only part of this genome's gene assignments is listed here.

Genes
  ligA (BbuJD1_0552): DNA ligase (NAD+) [K01972; EC 6.5.1.2]
  polA (BbuJD1_0548): DNA polymerase I [K02335; EC 2.7.7.7]
  pcrA (BbuJD1_0607): ATP-dependent DNA helicase PcrA [K03657; EC 5.6.2.4]
  uvrA (BbuJD1_0837): excinuclease ABC subunit A [K03701]
  uvrB (BbuJD1_0836): excinuclease ABC subunit B [K03702]
  uvrC (BbuJD1_0457): excinuclease ABC subunit C [K03703]
  mfd (BbuJD1_0623): transcription-repair coupling factor (superfamily II helicase) [K03723; EC 5.6.2.4]

This pathway is Nucleotide excision repair - Borreliella burgdorferi JD1.
KEGG pathway bbj03420
Class: Genetic Information Processing > Replication and repair
